Pathway: Metabolic pathways - Geobacillus sp. Y412MC61 (part 1 of 8)
KEGG pathway gyc01100
Organism: Geobacillus sp. Y412MC61 (Prokaryotes > Bacteria > Bacilli > Geobacillus)
Genes are placed on KEGG's reference pathway by orthology. The organism may not use every step.
Class: Pathway map

## Fatty acid biosynthesis, elongation (module M00083, complete in this genome)
1) Acetyl-[acyl-carrier protein] + Malonyl-[acyl-carrier protein] <=> Acetoacetyl-[acp]. Acetyl-[acyl-carrier protein] + Malonyl-[acyl-carrier protein] <=> Acetoacetyl-[acp] + CO2 + Acyl-carrier protein (R04355, EC 2.3.1.179). Catalysed by 3-oxoacyl-[acyl-carrier-protein] synthase II: GYMC61_1606.
2) Acetoacetyl-[acp] <=> (3R)-3-Hydroxybutanoyl-[acyl-carrier protein]. (3R)-3-Hydroxybutanoyl-[acyl-carrier protein] + NADP+ <=> Acetoacetyl-[acp] + NADPH + H+ (R04533, EC 1.1.1.100). Catalysed by 3-oxoacyl-[acyl-carrier protein] reductase: GYMC61_0738, GYMC61_0764, GYMC61_1799, GYMC61_1972, GYMC61_2074, GYMC61_2495.
3) (3R)-3-Hydroxybutanoyl-[acyl-carrier protein] <=> But-2-enoyl-[acyl-carrier protein]. (3R)-3-Hydroxybutanoyl-[acyl-carrier protein] <=> But-2-enoyl-[acyl-carrier protein] + H2O (R04428, EC 4.2.1.59). Catalysed by 3-hydroxyacyl-[acyl-carrier-protein] dehydratase: GYMC61_3390.
4) But-2-enoyl-[acyl-carrier protein] <=> Butyryl-[acp]. Butyryl-[acp] + NAD+ <=> But-2-enoyl-[acyl-carrier protein] + NADH + H+ (R04429, EC 1.3.1.9). Catalysed by enoyl-[acyl-carrier protein] reductase I: GYMC61_1636; enoyl-[acyl-carrier protein] reductase II: GYMC61_2858. Alternatively: Butyryl-[acp] + NADP+ <=> But-2-enoyl-[acyl-carrier protein] + NADPH + H+ (R04430, EC 1.3.1.10, 1.3.1.104). Catalysed by enoyl-[acyl-carrier protein] reductase I: GYMC61_1636; enoyl-[acyl-carrier protein] reductase III: GYMC61_1347.
5) Butyryl-[acp] + Malonyl-[acyl-carrier protein] <=> 3-Oxohexanoyl-[acp]. Butyryl-[acp] + Malonyl-[acyl-carrier protein] <=> 3-Oxohexanoyl-[acp] + CO2 + Acyl-carrier protein (R04952, EC 2.3.1.179). Catalysed by 3-oxoacyl-[acyl-carrier-protein] synthase II: GYMC61_1606.
6) 3-Oxohexanoyl-[acp] <=> (3R)-3-Hydroxyhexanoyl-[acyl-carrier protein]. (3R)-3-Hydroxyhexanoyl-[acyl-carrier protein] + NADP+ <=> 3-Oxohexanoyl-[acp] + NADPH + H+ (R04953, EC 1.1.1.100). Catalysed by 3-oxoacyl-[acyl-carrier protein] reductase: GYMC61_0738, GYMC61_0764, GYMC61_1799, GYMC61_1972, GYMC61_2074, GYMC61_2495.
7) (3R)-3-Hydroxyhexanoyl-[acyl-carrier protein] <=> trans-Hex-2-enoyl-[acp]. (3R)-3-Hydroxyhexanoyl-[acyl-carrier protein] <=> trans-Hex-2-enoyl-[acp] + H2O (R04954, EC 4.2.1.59). Catalysed by 3-hydroxyacyl-[acyl-carrier-protein] dehydratase: GYMC61_3390.
8) trans-Hex-2-enoyl-[acp] <=> Hexanoyl-[acp]. Hexanoyl-[acp] + NAD+ <=> trans-Hex-2-enoyl-[acp] + NADH + H+ (R04955, EC 1.3.1.9). Catalysed by enoyl-[acyl-carrier protein] reductase I: GYMC61_1636; enoyl-[acyl-carrier protein] reductase II: GYMC61_2858. Alternatively: Hexanoyl-[acp] + NADP+ <=> trans-Hex-2-enoyl-[acp] + NADPH + H+ (R04956, EC 1.3.1.10, 1.3.1.104). Catalysed by enoyl-[acyl-carrier protein] reductase I: GYMC61_1636; enoyl-[acyl-carrier protein] reductase III: GYMC61_1347.
9) Hexanoyl-[acp] + Malonyl-[acyl-carrier protein] <=> 3-Oxooctanoyl-[acp]. Hexanoyl-[acp] + Malonyl-[acyl-carrier protein] <=> 3-Oxooctanoyl-[acp] + CO2 + Acyl-carrier protein (R04957, EC 2.3.1.179). Catalysed by 3-oxoacyl-[acyl-carrier-protein] synthase II: GYMC61_1606.
10) 3-Oxooctanoyl-[acp] <=> (3R)-3-Hydroxyoctanoyl-[acyl-carrier protein]. (3R)-3-Hydroxyoctanoyl-[acyl-carrier protein] + NADP+ <=> 3-Oxooctanoyl-[acp] + NADPH + H+ (R04536, EC 1.1.1.100). Catalysed by 3-oxoacyl-[acyl-carrier protein] reductase: GYMC61_0738, GYMC61_0764, GYMC61_1799, GYMC61_1972, GYMC61_2074, GYMC61_2495.
11) (3R)-3-Hydroxyoctanoyl-[acyl-carrier protein] <=> trans-Oct-2-enoyl-[acp]. (3R)-3-Hydroxyoctanoyl-[acyl-carrier protein] <=> trans-Oct-2-enoyl-[acp] + H2O (R04537, EC 4.2.1.59). Catalysed by 3-hydroxyacyl-[acyl-carrier-protein] dehydratase: GYMC61_3390.
12) trans-Oct-2-enoyl-[acp] <=> Octanoyl-[acp]. Octanoyl-[acp] + NAD+ <=> trans-Oct-2-enoyl-[acp] + NADH + H+ (R04958, EC 1.3.1.9). Catalysed by enoyl-[acyl-carrier protein] reductase I: GYMC61_1636; enoyl-[acyl-carrier protein] reductase II: GYMC61_2858. Alternatively: Octanoyl-[acp] + NADP+ <=> trans-Oct-2-enoyl-[acp] + NADPH + H+ (R04959, EC 1.3.1.10, 1.3.1.104). Catalysed by enoyl-[acyl-carrier protein] reductase I: GYMC61_1636; enoyl-[acyl-carrier protein] reductase III: GYMC61_1347.
13) Octanoyl-[acp] + Malonyl-[acyl-carrier protein] <=> 3-Oxodecanoyl-[acp]. Octanoyl-[acp] + Malonyl-[acyl-carrier protein] <=> 3-Oxodecanoyl-[acp] + CO2 + Acyl-carrier protein (R04960, EC 2.3.1.179). Catalysed by 3-oxoacyl-[acyl-carrier-protein] synthase II: GYMC61_1606.
14) 3-Oxodecanoyl-[acp] <=> (3R)-3-Hydroxydecanoyl-[acyl-carrier protein]. (3R)-3-Hydroxydecanoyl-[acyl-carrier protein] + NADP+ <=> 3-Oxodecanoyl-[acp] + NADPH (R04534, EC 1.1.1.100). Catalysed by 3-oxoacyl-[acyl-carrier protein] reductase: GYMC61_0738, GYMC61_0764, GYMC61_1799, GYMC61_1972, GYMC61_2074, GYMC61_2495.
15) (3R)-3-Hydroxydecanoyl-[acyl-carrier protein] <=> trans-Dec-2-enoyl-[acp]. (3R)-3-Hydroxydecanoyl-[acyl-carrier protein] <=> trans-Dec-2-enoyl-[acp] + H2O (R04535, EC 4.2.1.59). Catalysed by 3-hydroxyacyl-[acyl-carrier-protein] dehydratase: GYMC61_3390.
16) trans-Dec-2-enoyl-[acp] <=> Decanoyl-[acp]. Decanoyl-[acp] + NAD+ <=> trans-Dec-2-enoyl-[acp] + NADH + H+ (R04961, EC 1.3.1.9). Catalysed by enoyl-[acyl-carrier protein] reductase I: GYMC61_1636; enoyl-[acyl-carrier protein] reductase II: GYMC61_2858. Alternatively: Decanoyl-[acp] + NADP+ <=> trans-Dec-2-enoyl-[acp] + NADPH + H+ (R04962, EC 1.3.1.10, 1.3.1.104). Catalysed by enoyl-[acyl-carrier protein] reductase I: GYMC61_1636; enoyl-[acyl-carrier protein] reductase III: GYMC61_1347.
17) Decanoyl-[acp] + Malonyl-[acyl-carrier protein] <=> 3-Oxododecanoyl-[acp]. Decanoyl-[acp] + Malonyl-[acyl-carrier protein] <=> 3-Oxododecanoyl-[acp] + CO2 + Acyl-carrier protein (R04963, EC 2.3.1.179). Catalysed by 3-oxoacyl-[acyl-carrier-protein] synthase II: GYMC61_1606.
18) 3-Oxododecanoyl-[acp] <=> (3R)-3-Hydroxydodecanoyl-[acyl-carrier protein]. (3R)-3-Hydroxydodecanoyl-[acyl-carrier protein] + NADP+ <=> 3-Oxododecanoyl-[acp] + NADPH + H+ (R04964, EC 1.1.1.100). Catalysed by 3-oxoacyl-[acyl-carrier protein] reductase: GYMC61_0738, GYMC61_0764, GYMC61_1799, GYMC61_1972, GYMC61_2074, GYMC61_2495.
19) (3R)-3-Hydroxydodecanoyl-[acyl-carrier protein] <=> trans-Dodec-2-enoyl-[acp]. (3R)-3-Hydroxydodecanoyl-[acyl-carrier protein] <=> trans-Dodec-2-enoyl-[acp] + H2O (R04965, EC 4.2.1.59). Catalysed by 3-hydroxyacyl-[acyl-carrier-protein] dehydratase: GYMC61_3390.
20) trans-Dodec-2-enoyl-[acp] <=> Dodecanoyl-[acyl-carrier protein]. Dodecanoyl-[acyl-carrier protein] + NAD+ <=> trans-Dodec-2-enoyl-[acp] + NADH + H+ (R04724, EC 1.3.1.9). Catalysed by enoyl-[acyl-carrier protein] reductase I: GYMC61_1636; enoyl-[acyl-carrier protein] reductase II: GYMC61_2858. Alternatively: Dodecanoyl-[acyl-carrier protein] + NADP+ <=> trans-Dodec-2-enoyl-[acp] + NADPH + H+ (R04725, EC 1.3.1.10, 1.3.1.104). Catalysed by enoyl-[acyl-carrier protein] reductase I: GYMC61_1636; enoyl-[acyl-carrier protein] reductase III: GYMC61_1347.
21) Dodecanoyl-[acyl-carrier protein] + Malonyl-[acyl-carrier protein] <=> 3-Oxotetradecanoyl-[acp]. Dodecanoyl-[acyl-carrier protein] + Malonyl-[acyl-carrier protein] <=> 3-Oxotetradecanoyl-[acp] + CO2 + Acyl-carrier protein (R04726, EC 2.3.1.179). Catalysed by 3-oxoacyl-[acyl-carrier-protein] synthase II: GYMC61_1606.
22) 3-Oxotetradecanoyl-[acp] <=> (3R)-3-Hydroxytetradecanoyl-[acyl-carrier protein]. (3R)-3-Hydroxytetradecanoyl-[acyl-carrier protein] + NADP+ <=> 3-Oxotetradecanoyl-[acp] + NADPH + H+ (R04566, EC 1.1.1.100). Catalysed by 3-oxoacyl-[acyl-carrier protein] reductase: GYMC61_0738, GYMC61_0764, GYMC61_1799, GYMC61_1972, GYMC61_2074, GYMC61_2495.
23) (3R)-3-Hydroxytetradecanoyl-[acyl-carrier protein] <=> trans-Tetradec-2-enoyl-[acp]. (3R)-3-Hydroxytetradecanoyl-[acyl-carrier protein] <=> trans-Tetradec-2-enoyl-[acp] + H2O (R04568, EC 4.2.1.59). Catalysed by 3-hydroxyacyl-[acyl-carrier-protein] dehydratase: GYMC61_3390.
24) trans-Tetradec-2-enoyl-[acp] <=> Tetradecanoyl-[acp]. Tetradecanoyl-[acp] + NAD+ <=> trans-Tetradec-2-enoyl-[acp] + NADH + H+ (R04966, EC 1.3.1.9). Catalysed by enoyl-[acyl-carrier protein] reductase I: GYMC61_1636; enoyl-[acyl-carrier protein] reductase II: GYMC61_2858. Alternatively: Tetradecanoyl-[acp] + NADP+ <=> trans-Tetradec-2-enoyl-[acp] + NADPH + H+ (R04967, EC 1.3.1.10, 1.3.1.104). Catalysed by enoyl-[acyl-carrier protein] reductase I: GYMC61_1636; enoyl-[acyl-carrier protein] reductase III: GYMC61_1347.
25) Tetradecanoyl-[acp] + Malonyl-[acyl-carrier protein] <=> 3-Oxohexadecanoyl-[acp]. Tetradecanoyl-[acp] + Malonyl-[acyl-carrier protein] <=> 3-Oxohexadecanoyl-[acp] + CO2 + Acyl-carrier protein (R04968, EC 2.3.1.179). Catalysed by 3-oxoacyl-[acyl-carrier-protein] synthase II: GYMC61_1606.
26) 3-Oxohexadecanoyl-[acp] <=> (3R)-3-Hydroxypalmitoyl-[acyl-carrier protein]. (3R)-3-Hydroxypalmitoyl-[acyl-carrier protein] + NADP+ <=> 3-Oxohexadecanoyl-[acp] + NADPH + H+ (R04543, EC 1.1.1.100). Catalysed by 3-oxoacyl-[acyl-carrier protein] reductase: GYMC61_0738, GYMC61_0764, GYMC61_1799, GYMC61_1972, GYMC61_2074, GYMC61_2495.
27) (3R)-3-Hydroxypalmitoyl-[acyl-carrier protein] <=> trans-Hexadec-2-enoyl-[acp]. (3R)-3-Hydroxypalmitoyl-[acyl-carrier protein] <=> trans-Hexadec-2-enoyl-[acp] + H2O (R04544, EC 4.2.1.59). Catalysed by 3-hydroxyacyl-[acyl-carrier-protein] dehydratase: GYMC61_3390.
28) trans-Hexadec-2-enoyl-[acp] <=> Hexadecanoyl-[acp]. Hexadecanoyl-[acp] + NAD+ <=> trans-Hexadec-2-enoyl-[acp] + NADH + H+ (R04969, EC 1.3.1.9). Catalysed by enoyl-[acyl-carrier protein] reductase I: GYMC61_1636; enoyl-[acyl-carrier protein] reductase II: GYMC61_2858. Alternatively: Hexadecanoyl-[acp] + NADP+ <=> trans-Hexadec-2-enoyl-[acp] + NADPH + H+ (R04970, EC 1.3.1.10, 1.3.1.104). Catalysed by enoyl-[acyl-carrier protein] reductase I: GYMC61_1636; enoyl-[acyl-carrier protein] reductase III: GYMC61_1347.

## beta-Oxidation (module M00087, complete in this genome)
1) Palmitoyl-CoA <=> trans-Hexadec-2-enoyl-CoA. Palmitoyl-CoA + FAD <=> trans-Hexadec-2-enoyl-CoA + FADH2 (R01279, EC 1.3.8.7). Catalysed by acyl-CoA dehydrogenase: GYMC61_0736, GYMC61_1801, GYMC61_2106, GYMC61_2494.
2) trans-Hexadec-2-enoyl-CoA <=> (S)-3-Hydroxyhexadecanoyl-CoA. (S)-3-Hydroxyhexadecanoyl-CoA <=> trans-Hexadec-2-enoyl-CoA + H2O (R04738, EC 4.2.1.17). Catalysed by enoyl-CoA hydratase: GYMC61_2864; enoyl-CoA hydratase: GYMC61_0829.
3) (S)-3-Hydroxyhexadecanoyl-CoA <=> 3-Oxopalmitoyl-CoA. (S)-3-Hydroxyhexadecanoyl-CoA + NAD+ <=> 3-Oxopalmitoyl-CoA + NADH + H+ (R04737, EC 1.1.1.35). Catalysed by 3-hydroxyacyl-CoA dehydrogenase: GYMC61_3088.
4) 3-Oxopalmitoyl-CoA <=> Tetradecanoyl-CoA + Acetyl-CoA. Tetradecanoyl-CoA + Acetyl-CoA <=> CoA + 3-Oxopalmitoyl-CoA (R03991, EC 2.3.1.16). Catalysed by acetyl-CoA acyltransferase: GYMC61_0739, GYMC61_2110, GYMC61_3087.
5) Tetradecanoyl-CoA <=> trans-Tetradec-2-enoyl-CoA. Tetradecanoyl-CoA + FAD <=> trans-Tetradec-2-enoyl-CoA + FADH2 (R03990, EC 1.3.8.7). Catalysed by acyl-CoA dehydrogenase: GYMC61_0736, GYMC61_1801, GYMC61_2106, GYMC61_2494.
6) trans-Tetradec-2-enoyl-CoA <=> (S)-3-Hydroxytetradecanoyl-CoA. (S)-3-Hydroxytetradecanoyl-CoA <=> trans-Tetradec-2-enoyl-CoA + H2O (R04740, EC 4.2.1.17). Catalysed by enoyl-CoA hydratase: GYMC61_2864; enoyl-CoA hydratase: GYMC61_0829.
7) (S)-3-Hydroxytetradecanoyl-CoA <=> 3-Oxotetradecanoyl-CoA. (S)-3-Hydroxytetradecanoyl-CoA + NAD+ <=> 3-Oxotetradecanoyl-CoA + NADH (R04739, EC 1.1.1.35). Catalysed by 3-hydroxyacyl-CoA dehydrogenase: GYMC61_3088.
8) 3-Oxotetradecanoyl-CoA <=> Lauroyl-CoA + Acetyl-CoA. Lauroyl-CoA + Acetyl-CoA <=> CoA + 3-Oxotetradecanoyl-CoA (R03858, EC 2.3.1.16). Catalysed by acetyl-CoA acyltransferase: GYMC61_0739, GYMC61_2110, GYMC61_3087.
9) Lauroyl-CoA <=> 2-trans-Dodecenoyl-CoA. Lauroyl-CoA + FAD <=> 2-trans-Dodecenoyl-CoA + FADH2 (R03857, EC 1.3.8.7). Catalysed by acyl-CoA dehydrogenase: GYMC61_0736, GYMC61_1801, GYMC61_2106, GYMC61_2494.
10) 2-trans-Dodecenoyl-CoA <=> (S)-3-Hydroxydodecanoyl-CoA. (S)-3-Hydroxydodecanoyl-CoA <=> 2-trans-Dodecenoyl-CoA + H2O (R04170, EC 4.2.1.17). Catalysed by enoyl-CoA hydratase: GYMC61_2864; enoyl-CoA hydratase: GYMC61_0829.
11) (S)-3-Hydroxydodecanoyl-CoA <=> 3-Oxododecanoyl-CoA. (S)-3-Hydroxydodecanoyl-CoA + NAD+ <=> 3-Oxododecanoyl-CoA + NADH + H+ (R04741, EC 1.1.1.35). Catalysed by 3-hydroxyacyl-CoA dehydrogenase: GYMC61_3088.
12) 3-Oxododecanoyl-CoA <=> Decanoyl-CoA + Acetyl-CoA. Decanoyl-CoA + Acetyl-CoA <=> CoA + 3-Oxododecanoyl-CoA (R04742, EC 2.3.1.16). Catalysed by acetyl-CoA acyltransferase: GYMC61_0739, GYMC61_2110, GYMC61_3087.
13) Decanoyl-CoA <=> trans-Dec-2-enoyl-CoA. Decanoyl-CoA + FAD <=> trans-Dec-2-enoyl-CoA + FADH2 (R04754, EC 1.3.8.7). Catalysed by acyl-CoA dehydrogenase: GYMC61_0736, GYMC61_1801, GYMC61_2106, GYMC61_2494.
14) trans-Dec-2-enoyl-CoA <=> (S)-Hydroxydecanoyl-CoA. (S)-Hydroxydecanoyl-CoA <=> trans-Dec-2-enoyl-CoA + H2O (R04744, EC 4.2.1.17). Catalysed by enoyl-CoA hydratase: GYMC61_2864; enoyl-CoA hydratase: GYMC61_0829.
15) (S)-Hydroxydecanoyl-CoA <=> 3-Oxodecanoyl-CoA. (S)-Hydroxydecanoyl-CoA + NAD+ <=> 3-Oxodecanoyl-CoA + NADH + H+ (R04743, EC 1.1.1.35). Catalysed by 3-hydroxyacyl-CoA dehydrogenase: GYMC61_3088.
16) 3-Oxodecanoyl-CoA <=> Octanoyl-CoA + Acetyl-CoA. Octanoyl-CoA + Acetyl-CoA <=> CoA + 3-Oxodecanoyl-CoA (R03778, EC 2.3.1.16). Catalysed by acetyl-CoA acyltransferase: GYMC61_0739, GYMC61_2110, GYMC61_3087.
17) Octanoyl-CoA <=> trans-Oct-2-enoyl-CoA. Octanoyl-CoA + FAD <=> trans-Oct-2-enoyl-CoA + FADH2 (R03777, EC 1.3.8.7). Catalysed by acyl-CoA dehydrogenase: GYMC61_0736, GYMC61_1801, GYMC61_2106, GYMC61_2494.
18) trans-Oct-2-enoyl-CoA <=> (S)-3-Hydroxyoctanoyl-CoA. (S)-3-Hydroxyoctanoyl-CoA <=> trans-Oct-2-enoyl-CoA + H2O (R04746, EC 4.2.1.17). Catalysed by enoyl-CoA hydratase: GYMC61_2864; enoyl-CoA hydratase: GYMC61_0829.
19) (S)-3-Hydroxyoctanoyl-CoA <=> 3-Oxooctanoyl-CoA. (S)-3-Hydroxyoctanoyl-CoA + NAD+ <=> 3-Oxooctanoyl-CoA + NADH + H+ (R04745, EC 1.1.1.35). Catalysed by 3-hydroxyacyl-CoA dehydrogenase: GYMC61_3088.
20) 3-Oxooctanoyl-CoA <=> Hexanoyl-CoA + Acetyl-CoA. Hexanoyl-CoA + Acetyl-CoA <=> CoA + 3-Oxooctanoyl-CoA (R04747, EC 2.3.1.16). Catalysed by acetyl-CoA acyltransferase: GYMC61_0739, GYMC61_2110, GYMC61_3087.
21) Hexanoyl-CoA <=> trans-Hex-2-enoyl-CoA. Hexanoyl-CoA + FAD <=> trans-Hex-2-enoyl-CoA + FADH2 (R04751, EC 1.3.8.1, 1.3.8.7). Catalysed by butyryl-CoA dehydrogenase: GYMC61_3450; acyl-CoA dehydrogenase: GYMC61_0736, GYMC61_1801, GYMC61_2106, GYMC61_2494.
22) trans-Hex-2-enoyl-CoA <=> (S)-Hydroxyhexanoyl-CoA. (S)-Hydroxyhexanoyl-CoA <=> trans-Hex-2-enoyl-CoA + H2O (R04749, EC 4.2.1.17). Catalysed by enoyl-CoA hydratase: GYMC61_2864.
23) (S)-Hydroxyhexanoyl-CoA <=> 3-Oxohexanoyl-CoA. (S)-Hydroxyhexanoyl-CoA + NAD+ <=> 3-Oxohexanoyl-CoA + NADH + H+ (R04748, EC 1.1.1.35). Catalysed by 3-hydroxyacyl-CoA dehydrogenase: GYMC61_3088.
24) 3-Oxohexanoyl-CoA <=> Butanoyl-CoA + Acetyl-CoA. Acetyl-CoA + Butanoyl-CoA <=> CoA + 3-Oxohexanoyl-CoA (R01177, EC 2.3.1.16, 2.3.1.9). Catalysed by acetyl-CoA C-acetyltransferase: GYMC61_2498, GYMC61_3453; acetyl-CoA acyltransferase: GYMC61_0739, GYMC61_2110, GYMC61_3087.
25) Butanoyl-CoA <=> Crotonoyl-CoA. Butanoyl-CoA + FAD <=> FADH2 + Crotonoyl-CoA (R01175, EC 1.3.8.1, 1.3.8.7). Catalysed by butyryl-CoA dehydrogenase: GYMC61_3450; acyl-CoA dehydrogenase: GYMC61_0736, GYMC61_1801, GYMC61_2106, GYMC61_2494.
26) Crotonoyl-CoA <=> (S)-3-Hydroxybutanoyl-CoA. (S)-3-Hydroxybutanoyl-CoA <=> Crotonoyl-CoA + H2O (R03026, EC 4.2.1.150, 4.2.1.17). Catalysed by enoyl-CoA hydratase: GYMC61_2864; short-chain-enoyl-CoA hydratase: GYMC61_2280, GYMC61_2444; enoyl-CoA hydratase: GYMC61_0829.
27) (S)-3-Hydroxybutanoyl-CoA <=> Acetoacetyl-CoA. (S)-3-Hydroxybutanoyl-CoA + NAD+ <=> Acetoacetyl-CoA + NADH + H+ (R01975, EC 1.1.1.35). Catalysed by 3-hydroxyacyl-CoA dehydrogenase: GYMC61_3088.
28) Acetoacetyl-CoA <=> Acetyl-CoA. 2 Acetyl-CoA <=> CoA + Acetoacetyl-CoA (R00238, EC 2.3.1.16, 2.3.1.9). Catalysed by acetyl-CoA C-acetyltransferase: GYMC61_2498, GYMC61_3453; acetyl-CoA acyltransferase: GYMC61_0739, GYMC61_2110, GYMC61_3087.

## Citrate cycle (TCA cycle, Krebs cycle) (module M00009, complete in this genome)
1) Acetyl-CoA + Oxaloacetate <=> Citrate. Citrate + CoA <=> Acetyl-CoA + H2O + Oxaloacetate (R00351, EC 2.3.3.5). Catalysed by 2-methylcitrate synthase: GYMC61_0781.
2) Citrate <=> Isocitrate. Citrate <=> cis-Aconitate + H2O (R01325, EC 4.2.1.3). Catalysed by aconitate hydratase A / 2-methylisocitrate dehydratase: GYMC61_2141. Then: Isocitrate <=> cis-Aconitate + H2O (R01900, EC 4.2.1.3). Catalysed by aconitate hydratase A / 2-methylisocitrate dehydratase: GYMC61_2141. Alternatively: Citrate <=> Isocitrate (R01324, EC 4.2.1.3). Catalysed by aconitate hydratase A / 2-methylisocitrate dehydratase: GYMC61_2141.
3) Isocitrate <=> 2-Oxoglutarate. Isocitrate + NADP+ <=> Oxalosuccinate + NADPH + H+ (R01899, EC 1.1.1.42). Catalysed by isocitrate dehydrogenase: GYMC61_0782. Then: Oxalosuccinate <=> 2-Oxoglutarate + CO2 (R00268, EC 1.1.1.42). Catalysed by isocitrate dehydrogenase: GYMC61_0782. Alternatively: Isocitrate + NADP+ <=> 2-Oxoglutarate + CO2 + NADPH + H+ (R00267, EC 1.1.1.42). Catalysed by isocitrate dehydrogenase: GYMC61_0782.
4) 2-Oxoglutarate + Enzyme N6-(lipoyl)lysine => [Dihydrolipoyllysine-residue succinyltransferase] S-succinyldihydrolipoyllysine. 2-Oxoglutarate + Thiamin diphosphate <=> 3-Carboxy-1-hydroxypropyl-ThPP + CO2 (R00621, EC 1.2.4.2). Catalysed by 2-oxoglutarate dehydrogenase E1 component: GYMC61_1796. Then: 3-Carboxy-1-hydroxypropyl-ThPP + Enzyme N6-(lipoyl)lysine <=> [Dihydrolipoyllysine-residue succinyltransferase] S-succinyldihydrolipoyllysine + Thiamin diphosphate (R03316, EC 1.2.4.2). Catalysed by 2-oxoglutarate dehydrogenase E1 component: GYMC61_1796. Alternatively: 2-Oxoglutarate + Enzyme N6-(lipoyl)lysine <=> [Dihydrolipoyllysine-residue succinyltransferase] S-succinyldihydrolipoyllysine + CO2 (R01700, EC 1.2.4.2). Catalysed by 2-oxoglutarate dehydrogenase E1 component: GYMC61_1796.
5) [Dihydrolipoyllysine-residue succinyltransferase] S-succinyldihydrolipoyllysine => Succinyl-CoA + Enzyme N6-(dihydrolipoyl)lysine. Succinyl-CoA + Enzyme N6-(dihydrolipoyl)lysine <=> CoA + [Dihydrolipoyllysine-residue succinyltransferase] S-succinyldihydrolipoyllysine (R02570, EC 2.3.1.61). Catalysed by 2-oxoglutarate dehydrogenase E2 component (dihydrolipoamide succinyltransferase): GYMC61_1797.
6) Enzyme N6-(dihydrolipoyl)lysine <=> Enzyme N6-(lipoyl)lysine. Enzyme N6-(dihydrolipoyl)lysine + NAD+ <=> Enzyme N6-(lipoyl)lysine + NADH + H+ (R07618, EC 1.8.1.4). Catalysed by dihydrolipoyl dehydrogenase: GYMC61_0264, GYMC61_1835.
  Alternative to steps 4-5: 2-Oxoglutarate <=> Succinyl-CoA. 2 Reduced ferredoxin + Succinyl-CoA + CO2 + 2 H+ <=> 2 Oxidized ferredoxin + 2-Oxoglutarate + CoA (R01197, EC 1.2.7.11, 1.2.7.3). Catalysed by 2-oxoglutarate/2-oxoacid ferredoxin oxidoreductase subunit alpha: GYMC61_2090; 2-oxoglutarate/2-oxoacid ferredoxin oxidoreductase subunit beta: GYMC61_2091.
7) Succinyl-CoA <=> Succinate. ATP + Succinate + CoA <=> ADP + Orthophosphate + Succinyl-CoA (R00405, EC 6.2.1.5). Catalysed by succinyl-CoA synthetase alpha subunit: GYMC61_1993; succinyl-CoA synthetase beta subunit: GYMC61_1992.
8) Succinate <=> Fumarate. Quinone + Succinate <=> Hydroquinone + Fumarate (R02164, EC 1.3.5.1). Catalysed by succinate dehydrogenase flavoprotein subunit: GYMC61_0844; succinate dehydrogenase iron-sulfur subunit: GYMC61_0845; succinate dehydrogenase cytochrome b subunit: GYMC61_0843.
9) Fumarate <=> (S)-Malate. (S)-Malate <=> Fumarate + H2O (R01082, EC 4.2.1.2). Catalysed by fumarate hydratase, class I: GYMC61_1305; fumarate hydratase, class II: GYMC61_1120.
10) (S)-Malate <=> Oxaloacetate. (S)-Malate + NAD+ <=> Oxaloacetate + NADH + H+ (R00342, EC 1.1.1.37). Catalysed by malate dehydrogenase: GYMC61_0783. Alternatively: (S)-Malate + Quinone <=> Oxaloacetate + Hydroquinone (R00361, EC 1.1.5.4). Catalysed by malate dehydrogenase (quinone): GYMC61_2189.

## Tetrahydrofolate biosynthesis, GTP => THF (module M00126, complete in this genome)
1) GTP <=> Formamidopyrimidine nucleoside triphosphate. GTP + H2O <=> Formamidopyrimidine nucleoside triphosphate (R00428, EC 3.5.4.16). Catalysed by GTP cyclohydrolase IA: GYMC61_0466.
2) Formamidopyrimidine nucleoside triphosphate <=> 2,5-Diaminopyrimidine nucleoside triphosphate. Formamidopyrimidine nucleoside triphosphate + H2O <=> 2,5-Diaminopyrimidine nucleoside triphosphate + Formate (R05046, EC 3.5.4.16). Catalysed by GTP cyclohydrolase IA: GYMC61_0466.
3) 2,5-Diaminopyrimidine nucleoside triphosphate <=> 2,5-Diamino-6-(5'-triphosphoryl-3',4'-trihydroxy-2'-oxopentyl)-amino-4-oxopyrimidine (R05048, EC 3.5.4.16). Catalysed by GTP cyclohydrolase IA: GYMC61_0466.
4) 2,5-Diamino-6-(5'-triphosphoryl-3',4'-trihydroxy-2'-oxopentyl)-amino-4-oxopyrimidine <=> 7,8-Dihydroneopterin 3'-triphosphate. 7,8-Dihydroneopterin 3'-triphosphate + H2O <=> 2,5-Diamino-6-(5'-triphosphoryl-3',4'-trihydroxy-2'-oxopentyl)-amino-4-oxopyrimidine (R04639, EC 3.5.4.16). Catalysed by GTP cyclohydrolase IA: GYMC61_0466.
5) 7,8-Dihydroneopterin 3'-triphosphate <=> Dihydroneopterin phosphate. Reaction R04638. No gene is listed for this step.
6) Dihydroneopterin phosphate <=> 7,8-Dihydroneopterin. Reaction R04621. No gene is listed for this step.
  Alternative to steps 5-6: 7,8-Dihydroneopterin 3'-triphosphate <=> 7,8-Dihydroneopterin. 7,8-Dihydroneopterin 3'-triphosphate + 3 H2O <=> 7,8-Dihydroneopterin + 3 Orthophosphate (R04620, EC 3.1.3.1). Catalysed by alkaline phosphatase: GYMC61_0816.
7) 7,8-Dihydroneopterin <=> 6-(Hydroxymethyl)-7,8-dihydropterin. 7,8-Dihydroneopterin <=> Glycolaldehyde + 6-(Hydroxymethyl)-7,8-dihydropterin (R03504, EC 4.1.2.25). Catalysed by 7,8-dihydroneopterin aldolase/epimerase/oxygenase: GYMC61_0070.
8) 6-(Hydroxymethyl)-7,8-dihydropterin <=> 6-Hydroxymethyl-7,8-dihydropterin diphosphate. ATP + 6-(Hydroxymethyl)-7,8-dihydropterin <=> AMP + 6-Hydroxymethyl-7,8-dihydropterin diphosphate (R03503, EC 2.7.6.3). Catalysed by 2-amino-4-hydroxy-6-hydroxymethyldihydropteridine diphosphokinase: GYMC61_0071.
9) From the product of step 7: 6-(Hydroxymethyl)-7,8-dihydropterin <=> Dihydropteroate. 6-(Hydroxymethyl)-7,8-dihydropterin + 4-Aminobenzoate <=> Dihydropteroate + H2O (R03066, EC 2.5.1.15). Catalysed by dihydropteroate synthase: GYMC61_0069.
10) From the product of step 8: 6-Hydroxymethyl-7,8-dihydropterin diphosphate <=> Dihydropteroate. 6-Hydroxymethyl-7,8-dihydropterin diphosphate + 4-Aminobenzoate <=> Diphosphate + Dihydropteroate (R03067, EC 2.5.1.15). Catalysed by dihydropteroate synthase: GYMC61_0069.
11) Dihydropteroate <=> Dihydrofolate. ATP + Dihydropteroate + L-Glutamate <=> ADP + Orthophosphate + Dihydrofolate (R02237, EC 6.3.2.12, 6.3.2.17). Catalysed by dihydrofolate synthase / folylpolyglutamate synthase: GYMC61_0880.
12) Dihydrofolate <=> Tetrahydrofolate. Tetrahydrofolate + NAD+ <=> Dihydrofolate + NADH + H+ (R00936, EC 1.5.1.3). Catalysed by dihydrofolate reductase: GYMC61_2588. Alternatively: Tetrahydrofolate + NADP+ <=> Dihydrofolate + NADPH + H+ (R00939, EC 1.5.1.3). Catalysed by dihydrofolate reductase: GYMC61_2588.

## Valine/isoleucine biosynthesis, pyruvate => valine / 2-oxobutanoate => isoleucine (module M00019, complete in this genome)
1) Pyruvate <=> (S)-2-Acetolactate. (S)-2-Acetolactate + CO2 <=> 2 Pyruvate (R00226, EC 2.2.1.6). Catalysed by acetolactate synthase I/II/III large subunit: GYMC61_0855, GYMC61_1252; acetolactate synthase I/III small subunit: GYMC61_0856.
2) (S)-2-Acetolactate <=> 3-Hydroxy-3-methyl-2-oxobutanoic acid (R05071, EC 1.1.1.86). Catalysed by ketol-acid reductoisomerase: GYMC61_0858.
3) 3-Hydroxy-3-methyl-2-oxobutanoic acid => (R)-2,3-Dihydroxy-3-methylbutanoate. (R)-2,3-Dihydroxy-3-methylbutanoate + NADP+ <=> 3-Hydroxy-3-methyl-2-oxobutanoic acid + NADPH + H+ (R04440, EC 1.1.1.86). Catalysed by ketol-acid reductoisomerase: GYMC61_0858.
  Alternative to steps 2-3: (S)-2-Acetolactate => (R)-2,3-Dihydroxy-3-methylbutanoate. (R)-2,3-Dihydroxy-3-methylbutanoate + NADP+ <=> (S)-2-Acetolactate + NADPH + H+ (R04439, EC 1.1.1.86). Catalysed by ketol-acid reductoisomerase: GYMC61_0858.
4) (R)-2,3-Dihydroxy-3-methylbutanoate <=> 3-Methyl-2-oxobutanoic acid. (R)-2,3-Dihydroxy-3-methylbutanoate <=> 3-Methyl-2-oxobutanoic acid + H2O (R04441, EC 4.2.1.9). Catalysed by dihydroxy-acid dehydratase: GYMC61_2871.
5) 3-Methyl-2-oxobutanoic acid <=> L-Valine. L-Valine + 2-Oxoglutarate <=> 3-Methyl-2-oxobutanoic acid + L-Glutamate (R01214, EC 2.6.1.42). Catalysed by branched-chain amino acid aminotransferase: GYMC61_0853.
6) New starting compound: 2-Oxobutanoate <=> (S)-2-Aceto-2-hydroxybutanoate. Pyruvate + 2-Oxobutanoate <=> (S)-2-Aceto-2-hydroxybutanoate + CO2 (R08648, EC 2.2.1.6). Catalysed by acetolactate synthase I/II/III large subunit: GYMC61_0855, GYMC61_1252; acetolactate synthase I/III small subunit: GYMC61_0856.
7) (S)-2-Aceto-2-hydroxybutanoate <=> (R)-3-Hydroxy-3-methyl-2-oxopentanoate (R05069, EC 1.1.1.86). Catalysed by ketol-acid reductoisomerase: GYMC61_0858.
8) (R)-3-Hydroxy-3-methyl-2-oxopentanoate => (R)-2,3-Dihydroxy-3-methylpentanoate. (R)-2,3-Dihydroxy-3-methylpentanoate + NADP+ <=> (R)-3-Hydroxy-3-methyl-2-oxopentanoate + NADPH + H+ (R05068, EC 1.1.1.86). Catalysed by ketol-acid reductoisomerase: GYMC61_0858.
9) (R)-2,3-Dihydroxy-3-methylpentanoate <=> (S)-3-Methyl-2-oxopentanoic acid. (R)-2,3-Dihydroxy-3-methylpentanoate <=> (S)-3-Methyl-2-oxopentanoic acid + H2O (R05070, EC 4.2.1.9). Catalysed by dihydroxy-acid dehydratase: GYMC61_2871.
10) (S)-3-Methyl-2-oxopentanoic acid <=> L-Isoleucine. L-Isoleucine + 2-Oxoglutarate <=> (S)-3-Methyl-2-oxopentanoic acid + L-Glutamate (R02199, EC 2.6.1.42). Catalysed by branched-chain amino acid aminotransferase: GYMC61_0853.

## De novo purine biosynthesis, PRPP + glutamine => IMP (module M00048, complete in this genome)
1) 5-Phospho-alpha-D-ribose 1-diphosphate + L-Glutamine <=> 5-Phosphoribosylamine. 5-Phosphoribosylamine + Diphosphate + L-Glutamate <=> L-Glutamine + 5-Phospho-alpha-D-ribose 1-diphosphate + H2O (R01072, EC 2.4.2.14). Catalysed by amidophosphoribosyltransferase: GYMC61_1136.
2) 5-Phosphoribosylamine <=> 5'-Phosphoribosylglycinamide. ATP + 5-Phosphoribosylamine + Glycine <=> ADP + Orthophosphate + 5'-Phosphoribosylglycinamide (R04144, EC 6.3.4.13). Catalysed by phosphoribosylamine---glycine ligase: GYMC61_1140.
3) 5'-Phosphoribosylglycinamide <=> 5'-Phosphoribosyl-N-formylglycinamide. 10-Formyltetrahydrofolate + 5'-Phosphoribosylglycinamide <=> Tetrahydrofolate + 5'-Phosphoribosyl-N-formylglycinamide (R04325, EC 2.1.2.2). Catalysed by phosphoribosylglycinamide formyltransferase 1: GYMC61_1138.
4) 5'-Phosphoribosyl-N-formylglycinamide <=> 2-(Formamido)-N1-(5'-phosphoribosyl)acetamidine. ATP + 5'-Phosphoribosyl-N-formylglycinamide + L-Glutamine + H2O <=> ADP + Orthophosphate + 2-(Formamido)-N1-(5'-phosphoribosyl)acetamidine + L-Glutamate (R04463, EC 6.3.5.3). Catalysed by phosphoribosylformylglycinamidine synthase subunit PurS: GYMC61_1133; phosphoribosylformylglycinamidine synthase subunit PurQ / glutaminase: GYMC61_1134; phosphoribosylformylglycinamidine synthase subunit PurL: GYMC61_1135.
5) 2-(Formamido)-N1-(5'-phosphoribosyl)acetamidine <=> Aminoimidazole ribotide. ATP + 2-(Formamido)-N1-(5'-phosphoribosyl)acetamidine <=> ADP + Orthophosphate + Aminoimidazole ribotide (R04208, EC 6.3.3.1). Catalysed by phosphoribosylformylglycinamidine cyclo-ligase: GYMC61_1137.
6) Aminoimidazole ribotide <=> 5-Carboxyamino-1-(5-phospho-D-ribosyl)imidazole. ATP + Aminoimidazole ribotide + HCO3- <=> ADP + Orthophosphate + 5-Carboxyamino-1-(5-phospho-D-ribosyl)imidazole (R07404, EC 6.3.4.18). Catalysed by 5-(carboxyamino)imidazole ribonucleotide synthase: GYMC61_1130.
7) 5-Carboxyamino-1-(5-phospho-D-ribosyl)imidazole <=> 1-(5-Phospho-D-ribosyl)-5-amino-4-imidazolecarboxylate (R07405, EC 5.4.99.18). Catalysed by 5-(carboxyamino)imidazole ribonucleotide mutase: GYMC61_1129.
8) 1-(5-Phospho-D-ribosyl)-5-amino-4-imidazolecarboxylate <=> 1-(5'-Phosphoribosyl)-5-amino-4-(N-succinocarboxamide)-imidazole. ATP + 1-(5-Phospho-D-ribosyl)-5-amino-4-imidazolecarboxylate + L-Aspartate <=> ADP + Orthophosphate + 1-(5'-Phosphoribosyl)-5-amino-4-(N-succinocarboxamide)-imidazole (R04591, EC 6.3.2.6). Catalysed by phosphoribosylaminoimidazole-succinocarboxamide synthase: GYMC61_1132.
9) 1-(5'-Phosphoribosyl)-5-amino-4-(N-succinocarboxamide)-imidazole <=> 1-(5'-Phosphoribosyl)-5-amino-4-imidazolecarboxamide. 1-(5'-Phosphoribosyl)-5-amino-4-(N-succinocarboxamide)-imidazole <=> Fumarate + 1-(5'-Phosphoribosyl)-5-amino-4-imidazolecarboxamide (R04559, EC 4.3.2.2). Catalysed by adenylosuccinate lyase: GYMC61_1131.
